# Cysteine and methionine metabolism - Agathobacter rectalis M104/1
KEGG pathway era00270
Organism: Agathobacter rectalis M104/1 (Prokaryotes > Bacteria > Clostridia > Agathobacter)
Genes are placed on KEGG's reference pathway by orthology. The organism may not use every step.
Class: Metabolism > Amino acid metabolism

## Cysteine biosynthesis, serine => cysteine (module M00021, complete in this genome)
(1) L-Serine <=> O-Acetyl-L-serine. L-Serine + Acetyl-CoA <=> O-Acetyl-L-serine + CoA (R00586, EC 2.3.1.30). Catalysed by serine O-acetyltransferase: ERE_05640, ERE_11130.
(2) O-Acetyl-L-serine + Hydrogen sulfide => L-Cysteine. O-Acetyl-L-serine + Hydrogen sulfide <=> L-Cysteine + Acetate (R00897, EC 2.5.1.47). Catalysed by cysteine synthase: ERE_07550.

## Methionine biosynthesis, aspartate => homoserine => methionine (module M00017, partly present)
(1) L-Aspartate => 4-Phospho-L-aspartate. ATP + L-Aspartate <=> ADP + 4-Phospho-L-aspartate (R00480, EC 2.7.2.4). Catalysed by aspartate kinase: ERE_09300.
(2) 4-Phospho-L-aspartate => L-Aspartate 4-semialdehyde. L-Aspartate 4-semialdehyde + Orthophosphate + NADP+ <=> 4-Phospho-L-aspartate + NADPH + H+ (R02291, EC 1.2.1.11). Catalysed by aspartate-semialdehyde dehydrogenase: ERE_31570.
(3) L-Aspartate 4-semialdehyde <=> L-Homoserine. L-Homoserine + NAD+ <=> L-Aspartate 4-semialdehyde + NADH + H+ (R01773, EC 1.1.1.3). Catalysed by homoserine dehydrogenase: ERE_22670. Alternatively: L-Homoserine + NADP+ <=> L-Aspartate 4-semialdehyde + NADPH + H+ (R01775, EC 1.1.1.3). Catalysed by homoserine dehydrogenase: ERE_22670.
(4) L-Homoserine <=> O-Succinyl-L-homoserine. Succinyl-CoA + L-Homoserine <=> CoA + O-Succinyl-L-homoserine (R01777, EC 2.3.1.46). Catalysed by homoserine O-succinyltransferase/O-acetyltransferase: ERE_30990.
(5) O-Succinyl-L-homoserine => L-Cystathionine. Reaction R03260. No gene is listed for this step.
(6) From the product of step 3: L-Homoserine => O-Phospho-L-homoserine. Reaction R01771. No gene is listed for this step.
(7) O-Phospho-L-homoserine => L-Cystathionine. Reaction R13363. No gene is listed for this step.
(8) L-Cystathionine => L-Homocysteine. L-Cystathionine + H2O <=> L-Homocysteine + Ammonia + Pyruvate (R01286, EC 4.4.1.13). Catalysed by cysteine-S-conjugate beta-lyase: ERE_06090.
(9) L-Homocysteine => L-Methionine. 5-Methyltetrahydrofolate + L-Homocysteine <=> Tetrahydrofolate + L-Methionine (R00946, EC 2.1.1.13). Catalysed by 5-methyltetrahydrofolate--homocysteine methyltransferase: ERE_16450.

## Cysteine biosynthesis, methionine => cysteine (module M00609, partly present)
(1) L-Methionine => S-Adenosyl-L-methionine. Orthophosphate + Diphosphate + S-Adenosyl-L-methionine <=> ATP + L-Methionine + H2O (R00177, EC 2.5.1.6). Catalysed by S-adenosylmethionine synthetase: ERE_24920.
(2) S-Adenosyl-L-methionine => S-Adenosyl-L-homocysteine. Reaction R10404. No gene is listed for this step.
(3) S-Adenosyl-L-homocysteine => S-Ribosyl-L-homocysteine. S-Adenosyl-L-homocysteine + H2O <=> S-Ribosyl-L-homocysteine + Adenine (R00194, EC 3.2.2.9). Catalysed by adenosylhomocysteine nucleosidase: ERE_08590.
(4) S-Ribosyl-L-homocysteine => L-Homocysteine. S-Ribosyl-L-homocysteine <=> (S)-4,5-Dihydroxypentane-2,3-dione + L-Homocysteine (R01291, EC 4.4.1.21). Catalysed by S-ribosylhomocysteine lyase: ERE_08600.
(5) L-Homocysteine => L-Cystathionine. Reaction R10305. No gene is listed for this step.
(6) L-Cystathionine <=> L-Cysteine. Reaction R01001. No gene is listed for this step.

## Further reactions
S-Adenosylmethioninamine => 5'-Methylthioadenosine. S-Adenosylmethioninamine + Putrescine <=> 5'-Methylthioadenosine + Spermidine (R01920, EC 2.5.1.16). Catalysed by spermidine synthase: ERE_14660.
5'-Methylthioadenosine => 5-Methylthio-D-ribose. 5'-Methylthioadenosine + H2O <=> Adenine + 5-Methylthio-D-ribose (R01401, EC 3.2.2.9). Catalysed by adenosylhomocysteine nucleosidase: ERE_08590.
5'-Methylthioadenosine => S-Methyl-5-thio-D-ribose 1-phosphate. 5'-Methylthioadenosine + Orthophosphate <=> Adenine + S-Methyl-5-thio-D-ribose 1-phosphate (R01402, EC 2.4.2.28). Catalysed by purine-nucleoside/S-methyl-5'-thioadenosine phosphorylase / adenosine deaminase: ERE_30250.
S-Adenosyl-L-methionine => S-Adenosyl-L-homocysteine. S-Adenosyl-L-methionine + DNA cytosine <=> S-Adenosyl-L-homocysteine + 5-Methylcytosine in DNA (R04858, EC 2.1.1.37). Catalysed by DNA (cytosine-5)-methyltransferase 1: ERE_19990, ERE_35870.
Methanethiol => L-Methionine. O-Acetyl-L-homoserine + Methanethiol <=> L-Methionine + Acetate (R00651, EC 2.5.1.49). Catalysed by O-acetylhomoserine (thiol)-lyase: ERE_16420, ERE_21890, ERE_22010.
L-Homoserine => O-Acetyl-L-homoserine. Acetyl-CoA + L-Homoserine <=> CoA + O-Acetyl-L-homoserine (R01776, EC 2.3.1.31). Catalysed by homoserine O-succinyltransferase/O-acetyltransferase: ERE_30990.
O-Acetyl-L-homoserine => L-Homocysteine. O-Acetyl-L-homoserine + Hydrogen sulfide <=> L-Homocysteine + Acetate (R01287, EC 2.5.1.49). Catalysed by O-acetylhomoserine (thiol)-lyase: ERE_16420, ERE_21890, ERE_22010.
O-Acetyl-L-homoserine => L-Homocysteine. O-Acetyl-L-homoserine + Thiosulfate + Thioredoxin + H+ <=> L-Homocysteine + Sulfite + Thioredoxin disulfide + Acetate (R02026). Catalysed by O-acetylhomoserine (thiol)-lyase: ERE_16420, ERE_21890, ERE_22010.
2-Oxobutanoate <=> (S)-2-Aminobutanoate. (S)-2-Aminobutanoate + 2-Oxoglutarate <=> 2-Oxobutanoate + L-Glutamate (R10991, EC 2.6.1.42). Catalysed by branched-chain amino acid aminotransferase: ERE_06540.
L-Cysteine <=> Pyruvate. L-Cysteine + H2O <=> Hydrogen sulfide + Pyruvate + Ammonia (R00782, EC 4.4.1.13). Catalysed by cysteine-S-conjugate beta-lyase: ERE_06090.
3-Sulfino-L-alanine => 3-Sulfinylpyruvate. 3-Sulfino-L-alanine + 2-Oxoglutarate <=> 3-Sulfinylpyruvate + L-Glutamate (R02619, EC 2.6.1.1). Catalysed by aspartate aminotransferase: ERE_24010.
Mercaptopyruvate => 3-Mercaptolactate. 3-Mercaptolactate + NAD+ <=> Mercaptopyruvate + NADH + H+ (R03104, EC 1.1.1.27). Catalysed by L-lactate dehydrogenase: ERE_06110.
L-Cysteine <=> Mercaptopyruvate. L-Cysteine + 2-Oxoglutarate <=> Mercaptopyruvate + Glutamate (R00896, EC 2.6.1.1). Catalysed by aspartate aminotransferase: ERE_24010.
L-Cysteate <=> 3-Sulfopyruvate. L-Cysteate + 2-Oxoglutarate <=> 3-Sulfopyruvate + L-Glutamate (R02433, EC 2.6.1.1). Catalysed by aspartate aminotransferase: ERE_24010.
L-Cystine => Thiocysteine. L-Cystine + H2O <=> Pyruvate + Ammonia + Thiocysteine (R02408, EC 4.4.1.13). Catalysed by cysteine-S-conjugate beta-lyase: ERE_06090.
3-Phosphonooxypyruvate <=> 3-Phospho-D-glycerate. 3-Phospho-D-glycerate + NAD+ <=> 3-Phosphonooxypyruvate + NADH + H+ (R01513, EC 1.1.1.95). Catalysed by D-3-phosphoglycerate dehydrogenase / 2-oxoglutarate reductase: ERE_28860, ERE_18860.
O-Phospho-L-serine => L-Cysteine. O-Phospho-L-serine + Hydrogen sulfide <=> L-Cysteine + Orthophosphate (R07274, EC 2.5.1.47). Catalysed by cysteine synthase: ERE_07550.

## Other genes on the map
ERE_05020: cysteine synthase

## Modules complete in this genome
Cysteine biosynthesis, serine => cysteine (M00021)
